Pathway: Bacterial chemotaxis - Novosphingobium sp. THN1
KEGG pathway not02030
Organism: Novosphingobium sp. THN1 (Prokaryotes > Bacteria > Alphaproteobacteria > Novosphingobium)
Projected from a reference pathway through KEGG orthologs, so not all of it need apply to this organism.
Only part of this genome's gene assignments is listed here.
Class: Cellular Processes > Cell motility

Chemotaxis is the process by which cells sense chemical gradients in their environment and then move towards more favorable conditions. In chemotaxis, events at the receptors control autophosphorylation of the CheA histidine kinase, and the phosphohistidine is the substrate for the response regulator CheY, which catalyzes the transfer of the phosphoryl group to a conserved aspartate. The resulting CheY-P can interact with the switch mechanism in the motor. This interaction causes a change in behavior, such as in direction or speed of rotation of flagella.

Interactions and regulation (reference wiring, genes placed by orthology):
* Key: -> activation, -| inhibition, => induced expression, =| repressed expression, --- binding, -+- dissociation, ..> indirect effect, -/- lost interaction, ... state change.
* C7W88_00640 [cheA]/C7W88_02680 [cheA] -> C7W88_02670 [cheB] (phosphorylation)

Genes:
* C7W88_00665: chemotaxis protein CheR [K00575; EC 2.1.1.80]
* C7W88_02685: chemotaxis protein CheR [K00575; EC 2.1.1.80]
* fliG (C7W88_02595): flagellar motor switch protein FliG [K02410]
* fliN (C7W88_02630): flagellar motor switch protein FliN [K02417]
* C7W88_00640: chemotaxis protein CheA [K03407; EC 2.7.13.3]
* C7W88_02680: chemotaxis protein CheA [K03407; EC 2.7.13.3]
* C7W88_02670: chemotaxis response regulator protein-glutamate methylesterase [K03412; EC 3.1.1.61, 3.5.1.44]
